One subsystem of Path2Models BMID000000141864, a genome-scale metabolic model of Maricaulis maris (strain MCS10): 12 reactions and 12 genes.
The model assigns no subsystems; reactions are grouped by the KEGG pathway of their KEGG reaction, so a group may be only a fragment of its pathway. Arrows are two-way because the pipeline did not curate directions.

1. 5,10-Methylenetetrahydrofolate:glycine hydroxymethyltransferase, EC 2.1.2.1
   (6R)-5,10-methylenetetrahydrofolate + H2O + glycine ⇌ L-serine + (6S)-5,6,7,8-tetrahydrofolate  (intracellular)
   Genes: Mmar10_1537 or Mmar10_2211 or MetaCyc_GHNB_2303_MONOMER or MetaCyc_GHNB_1569_MONOMER

2. alpha-Aminopropiononitrile aminohydrolase, EC 3.5.5.1
   H(+) + 2 H2O + alpha-aminopropionitrile ⇌ NH4(+) + alanine  (intracellular)
   Genes: Mmar10_1113

3. L-Asparagine amidohydrolase, EC 3.5.1.1, 3.5.1.38, 3.5.5.4
   NH4(+) + L-aspartate(1-) ⇌ L-asparagine zwitterion + H2O  (intracellular)
   Genes: Mmar10_0025 or MetaCyc_GHNB_25_MONOMER

4. L-aspartate:ammonia ligase (AMP-forming), EC 6.3.1.1, 6.3.5.4
   H(+) + diphosphate(3-) + AMP + L-asparagine zwitterion ⇌ NH4(+) + ATP + L-aspartate(1-)  (intracellular)
   Genes: Mmar10_0025

5. gamma-Amino-gamma-cyanobutanoate aminohydrolase, EC 3.5.5.1
   2 H2O + gamma-Amino-gamma-cyanobutanoate ⇌ NH4(+) + glutamate(1-)  (intracellular)
   Genes: Mmar10_1113

6. (5-Glutamyl)-peptide:amino-acid 5-glutamyltransferase, EC 2.3.2.2
   H2O + gamma-Glutamyl-beta-cyanoalanine ⇌ H(+) + 3-cyano-L-alaninate + L-glutamate  (intracellular)
   Genes: Mmar10_0462

7. gamma-Glutamyl-beta-aminopropiononitrile amidohydrolase, EC 2.3.2.2
   H2O + gamma-glutamyl-beta-aminopropiononitrile ⇌ β-aminopropionitrile + L-glutamate  (intracellular)
   Genes: Mmar10_0462

8. RXN-5341.c, EC 3.2.1.21
   H2O + linamarin ⇌ beta-D-glucose + 2-hydroxy-2-methylpropanenitrile  (intracellular)
   Genes: Mmar10_0249 or Mmar10_2726 or Mmar10_2729 or MetaCyc_GHNB_2781_MONOMER

9. RXN-9674.c, EC 3.2.1.21
   beta-D-glucose + (2R)-2-hydroxy-2-methylbutanenitrile ⇌ lotaustralin + H2O  (intracellular)
   Genes: Mmar10_0249 or Mmar10_2726 or Mmar10_2729 or MetaCyc_GHNB_2781_MONOMER

10. RXN-9588.c, EC 3.2.1.-, 3.2.1.21
   H2O + dhurrin ⇌ beta-D-glucose + (S)-4-hydroxymandelonitrile  (intracellular)
   Genes: Mmar10_0249 or Mmar10_2726 or Mmar10_2729

11. amygdalin beta-glucosidase, EC 3.2.1.117, 3.2.1.21
   H2O + (R)-amygdalin ⇌ (R)-prunasin + D-glucopyranose  (intracellular)
   Genes: Mmar10_0249 or Mmar10_2726 or Mmar10_2729

12. (R)-Prunasin beta-D-glucohydrolase, EC 3.2.1.118, 3.2.1.21
   H2O + (R)-prunasin ⇌ mandelonitrile + D-glucopyranose  (intracellular)
   Genes: Mmar10_0249 or Mmar10_2726 or Mmar10_2729

Genes: Mmar10_0025, MetaCyc_GHNB_25_MONOMER, Mmar10_1537, Mmar10_2211, MetaCyc_GHNB_2303_MONOMER, MetaCyc_GHNB_1569_MONOMER, Mmar10_1113, Mmar10_0462, Mmar10_0249, Mmar10_2726, Mmar10_2729, MetaCyc_GHNB_2781_MONOMER

Subsystem: Cyanoamino acid metabolism